One subsystem of BiGGr 562_48252, a genome-scale metabolic model of Escherichia coli (genome 562.48252): 14 reactions and 10 genes.
The model file names no subsystems; reactions are grouped by the subsystem or pathway that their identifiers have in BiGG, VMH, KEGG or MetaCyc, so a group may be only a fragment of its pathway.

1. homoserine O-succinyltransferase, EC 2.3.1.46
   L-homoserine + succinyl-CoA(5-) → coenzyme A(4-) + O-succinyl-L-homoserinate(1-)  (cytosol)
   Genes: JPFDGIID_04370

2. L-amino acid N-acyltransferase
   acetyl-CoA(4-) + L-methionine ⇌ N-acetyl-L-methionine(1-) + coenzyme A(4-) + hydron  (cytosol)
   Genes: JPFDGIID_02487

3. O-succinylhomoserine lyase (L-cysteine), EC 2.5.1.48
   L-cysteine zwitterion + O-succinyl-L-homoserinate(1-) → L-cystathionine + hydron + succinate(2-)  (cytosol)
   Genes: JPFDGIID_04454

4. cystathionine b-lyase, EC 4.4.1.8
   L-cystathionine + H2O → L-homocysteine zwitterion + ammonium + pyruvate  (cytosol)
   Genes: JPFDGIID_00717 or JPFDGIID_02273

5. homocysteine S-methyltransferase, EC 2.1.1, 2.1.1.10
   (S)-S-adenosyl-L-methionine + L-homocysteine zwitterion → S-adenosyl-L-homocysteine zwitterion + hydron + L-methionine  (cytosol)
   Genes: GAP

6. S-adenosylhomocysteine nucleosidase, EC 3.2.2.9
   S-adenosyl-L-homocysteine zwitterion + H2O → adenine + S-(5-deoxy-D-ribos-5-yl)-L-homocysteine  (cytosol)
   Genes: JPFDGIID_03757

7. S-ribosylhomocysteine cleavage enzyme, EC 4.4.1.21
   S-(5-deoxy-D-ribos-5-yl)-L-homocysteine → (S)-4,5-dihydroxypentane-2,3-dione + L-homocysteine zwitterion  (cytosol)
   Genes: JPFDGIID_01128

8. autoinducer-2 kinase
   ATP(4-) + (S)-4,5-dihydroxypentane-2,3-dione → ADP(3-) + (2S)-2-hydroxy-3,4-diketopentyl phosphate(2-) + hydron  (cytosol)
   Genes: JPFDGIID_02410

9. 4,5-dihydroxy-2,3-pentanedione cyclization (spontaneous)
   (S)-4,5-dihydroxypentane-2,3-dione → (2R,4S)-2-methyl-2,4-dihydroxydihydrofuran-3-one  (cytosol)
   Genes: none (spontaneous)

10. (2R,4S)-2-methyl-2,3,3,4-tetrahydroxytetrahydrofuran synthesis (spontaneous)
   H2O + (2R,4S)-2-methyl-2,4-dihydroxydihydrofuran-3-one → (2R,4S)-2-methyltetrahydrofuran-2,3,3,4-tetrol  (cytosol)
   Genes: none (spontaneous)

11. Homocysteine Methyltransferase, EC 2.1.1.10
   L-homocysteine zwitterion + S-methyl-L-methionine → hydron + 2 L-methionine  (cytosol)
   Genes: GAP

12. methionine adenosyltransferase, EC 2.5.1.6
   ATP(4-) + H2O + L-methionine → (S)-S-adenosyl-L-methionine + phosphate + diphosphate(3-)  (cytosol)
   Genes: JPFDGIID_00877

13. methionine oxidation (spontaneous)
   hydrogen peroxide + L-methionine → H2O + L-methionine (S)-S-oxide  (cytosol)
   Genes: none (spontaneous)

14. methionine oxidation 2 (spontaneous)
   hydrogen peroxide + L-methionine → H2O + L-methionine (R)-S-oxide  (cytosol)
   Genes: none (spontaneous)

Genes: JPFDGIID_04370, JPFDGIID_01128, JPFDGIID_00877, JPFDGIID_03757, JPFDGIID_00717, JPFDGIID_02273, JPFDGIID_04454, JPFDGIID_02410, JPFDGIID_02487, GAP

Subsystem: Methionine Metabolism